4 hydroxyphenylacetate catabolism in an organism or community that the file does not name
Subsystem of SRR9220656.asm1 (Gibbons-Lab/2021_microbiome_course_data), a genome-scale metabolic model of an organism or community that the file does not name. It holds 11 reactions and 9 genes.
The model file names no subsystems; reactions are grouped by the subsystem or pathway that their identifiers have in BiGG, VMH, KEGG or MetaCyc, so a group may be only a fragment of its pathway.

1. 4 hydroxyphenylacetate 3 monooxygenase FADH2 (4HOXPACMOF), EC 1.14.14.9
   4-Hydroxyphenylacetate + FADH2 + O2 → 3-4-Dihydroxyphenylacetate + FAD + H2O  (cytosol)
   Genes: k141_53_34
   MetaNetX MNXR95018

2. 3 4 dihydroxyphenylacetate 2 3 dioxygenase (DHPDO), EC 1.13.11.15
   3-4-Dihydroxyphenylacetate + O2 → 2-Hydroxy-5-carboxymethylmuconate-Semialdehyde + H+  (cytosol)
   Genes: k141_53_28
   Rhea 15633, 15634; KEGG R03303; MetaNetX MNXR94835

3. 4 carboxy 2 hydroxymuconate 6 semialdehyde dehydrogenase (CMCMSAD), EC 1.1.1.312, 1.2.1.60
   2-Hydroxy-5-carboxymethylmuconate-Semialdehyde + H2O + NAD+ → 5-Carboxymethyl-2-hydroxymuconate + 2 H+ + NADH  (cytosol)
   Genes: k141_53_27
   Rhea 15681, 15682; KEGG R04418; MetaNetX MNXR94997

4. 5 carboxymethyl 2 hydroxymuconate delta isomerase (CMHMI), EC 5.3.3.10
   5-Carboxymethyl-2-hydroxymuconate → 5-Carboxy-2-oxohept-3-enedioate  (cytosol)
   Genes: k141_53_29
   KEGG R04379; MetaNetX MNXR142618

5. 5 carboxy 2 oxohept 3 enedioate decarboxylation (OPTCCL)
   5-Carboxy-2-oxohept-3-enedioate + H+ → 2-Hydroxyhepta-2-4-dienedioate + CO2  (cytosol)
   Genes: k141_53_26
   MetaNetX MNXR142617

6. 2hh24dd hydratase (2HH24DDH)
   2-Hydroxyhepta-2-4-dienedioate + H2O → 4-Hydroxy-2-ketopimelate  (cytosol)
   Genes: k141_53_30
   MetaNetX MNXR94799

7. 4h2kpi Lyase (4H2KPILY), EC 4.1.2.52
   4-Hydroxy-2-ketopimelate → Pyruvate + Succinic semialdehyde  (cytosol)
   Genes: k141_53_31
   Rhea 25788, 25789; KEGG R01645; MetaNetX MNXR95000

8. 4 hydroxyphenylacetate 3 monooxygenase FADH2 (4HOXPACMOF_1), EC 1.14.14.9
   4 Hydroxyphenylacetic acid C8H8O3 + FADH2 + O2 → 3-4-Dihydroxyphenylacetate + FAD + H2O  (cytosol)
   Genes: k141_53_34
   Rhea 30595, 30596; MetaNetX MNXR137946

9. 3 4 dihydroxyphenylacetate 2 3 dioxygenase (34DHPACDO), EC 1.13.11.15
   3-4-Dihydroxyphenylacetate + O2 → 2-Hydroxy-5-carboxymethylmuconate-Semialdehyde + H+  (cytosol)
   Genes: k141_53_28
   Rhea 15633, 15634; KEGG R03303; MetaNetX MNXR94835

10. 4 hydroxyphenylacetate 3 monooxygenase nadh (4HOXPACMON), EC 1.14.14.9
   4 Hydroxyphenylacetic acid C8H8O3 + H+ + NADH + O2 → 3-4-Dihydroxyphenylacetate + H2O + NAD+  (cytosol)
   Genes: k141_53_34 or k141_53_35
   Rhea 16681, 16682; KEGG R02698; MetaNetX MNXR137947

11. 4 hydroxyphenylacetate 3 monooxygenase nadh (HPA3MO), EC 1.14.14.9
   4-Hydroxyphenylacetate + H+ + NADH + O2 → 3-4-Dihydroxyphenylacetate + H2O + NAD+  (cytosol)
   Genes: k141_149_69 or k141_53_34 or k141_53_35 or (k141_53_34 and k141_53_35)
   MetaNetX MNXR95019

Genes: k141_53_30, k141_53_28, k141_53_31, k141_53_34, k141_53_35, k141_53_27, k141_53_29, k141_149_69, k141_53_26